Path2Models BMID000000141092: Valine, leucine and isoleucine degradation
Organism: Escherichia coli (strain UTI89 / UPEC)
20 reactions and 23 genes.
The model assigns no subsystems; reactions are grouped by the KEGG pathway of their KEGG reaction, so a group may be only a fragment of its pathway. Arrows are two-way because the pipeline did not curate directions.

reaction | equation | compartment | EC | gene rule | PMID
Acetyl-CoA:acetyl-CoA C-acetyltransferase | CoA + acetoacetyl-CoA(4-) ⇌ 2 acetyl-CoA(4-) | intracellular | 2.3.1.16, 2.3.1.9 | UTI89_C2506 or UTI89_C3247 | -
acetyl-CoA:propanoyl-CoA 2-C-acetyltransferase | CoA + 2-methylacetoacetyl-CoA(4-) ⇌ acetyl-CoA(4-) + propionyl-CoA(4-) | intracellular | 2.3.1.16, 2.3.1.9 | UTI89_C2626 or UTI89_C4430 | -
3-Hydroxyisopentyl-CoA hydro-lyase | H2O + 3-methylbut-2-enoyl-CoA ⇌ 3-hydroxyisovaleryl-CoA | intracellular | 4.2.1.17 | UTI89_C2625 or UTI89_C4431 | -
(2S,3S)-3-Hydroxy-2-methylbutanoyl-CoA hydro-liase | H2O + 2-methylbut-2-enoyl-CoA ⇌ (2S,3S)-3-hydroxy-2-methylbutanoyl-CoA(4-) | intracellular | 4.2.1.17 | UTI89_C2625 or UTI89_C4431 | -
(2S,3S)-3-hydroxy-2-methylbutanoyl-CoA:NAD+ oxidoreductase | H(+) + NADH(2-) + 2-methylacetoacetyl-CoA(4-) ⇌ (2S,3S)-3-hydroxy-2-methylbutanoyl-CoA(4-) + NAD(+) | intracellular | 1.1.1.178, 1.1.1.35 | UTI89_C2625 or UTI89_C4431 | -
enzyme N6-(dihydrolipoyl)lysine:NAD+ oxidoreductase | H(+) + NADH(2-) + Enzyme N6-(lipoyl)lysine ⇌ dihydrolipoylprotein + NAD(+) | intracellular | 1.8.1.4 | UTI89_C0129 or UTI89_C4633 or UTI89_C0721 or UTI89_C0722 or UTI89_C4630 or UTI89_C4632 or UTI89_C0127 or UTI89_C0128 | -
(S)-2-methylbutanoyl-CoA:enzyme N6-(dihydrolipoyl)lysine S-(2-methylbutanoyl)transferase | dihydrolipoylprotein + 2-methylbutanoyl-CoA ⇌ CoA + [Dihydrolipoyllysine-residue (2-methylpropanoyl)transferase] S-(2-methylbutanoyl)dihydrolipoyllysine | intracellular | 2.3.1.168 | UTI89_C0129 or UTI89_C4633 | -
R07604 | H(+) + [Dihydrolipoyllysine-residue (2-methylpropanoyl)transferase] S-(2-methylbutanoyl)dihydrolipoyllysine + Thiamine diphosphate ⇌ 2-Methyl-1-hydroxybutyl-TPP + Enzyme N6-(lipoyl)lysine | intracellular | 1.2.4.4 | UTI89_C0129 or UTI89_C4633 | -
R07603 | 2 H(+) + (S)-3-methyl-2-oxovalerate + Thiamine diphosphate ⇌ CO(2) + 2-Methyl-1-hydroxybutyl-TPP | intracellular | 1.2.4.4 | UTI89_C0129 or UTI89_C4633 | -
3-methyl-2-oxobutanoate:ferredoxin oxidoreductase (decarboxylating;CoA-2-methylpropanoylating) | H(+) + CO(2) + reduced ferredoxin + isobutyryl-CoA ⇌ CoA + oxidized ferredoxin + 3-methyl-2-oxobutanoate | intracellular | 1.2.7.7 | MetaCyc_GHPQ_2468_MONOMER | -
L-Valine:2-oxoglutarate aminotransferase | 3-methyl-2-oxobutanoate + L-glutamate ⇌ L-valine zwitterion + 2-oxoglutarate | intracellular | 2.6.1.42, 2.6.1.6 | UTI89_C4326 or UTI89_C2572 or UTI89_C4114 or MetaCyc_GHPQ_4285_MONOMER | -
L-Isoleucine:2-oxoglutarate aminotransferase | 2-oxoglutarate + L-isoleucine zwitterion ⇌ (S)-3-methyl-2-oxovalerate + L-glutamate | intracellular | 2.6.1.42, 2.6.1.67 | UTI89_C4326 or MetaCyc_GHPQ_4285_MONOMER | -
L-Isoleucine:oxygen oxidoreductase (deaminating) | H2O + L-isoleucine zwitterion + dioxygen ⇌ NH4(+) + hydrogen peroxide + (S)-3-methyl-2-oxovalerate | intracellular | 1.4.3.2 | UTI89_C4326 | -
L-leucine:NAD+ oxidoreductase (deaminating) | H(+) + NADH(2-) + NH4(+) + 4-methyl-2-oxopentanoate ⇌ L-leucine zwitterion + H2O + NAD(+) | intracellular | 1.4.1.9 | UTI89_C4326 | -
L-Leucine:2-oxoglutarate aminotransferase | 4-methyl-2-oxopentanoate + L-glutamate ⇌ L-leucine zwitterion + 2-oxoglutarate | intracellular | 2.6.1.42, 2.6.1.6, 2.6.1.67 | UTI89_C4326 or MetaCyc_GHPQ_4285_MONOMER | -
L-3-amino-isobutanoate:2-oxoglutarate aminotransferase | 2-oxoglutarate + (S)-3-aminoisobutyric acid zwitterion ⇌ L-glutamate + (S)-methylmalonate semialdehyde | intracellular | 2.6.1.22 | UTI89_C3017 or MetaCyc_GHPQ_2994_MONOMER | -
3-Hydroxy-2-methylpropanoate:NAD+ oxidoreductase | 3-hydroxy-2-isobutyrate + NAD(+) ⇌ H(+) + NADH(2-) + (S)-methylmalonate semialdehyde | intracellular | 1.1.1.31, 1.1.1.35 | UTI89_C2625 or UTI89_C4431 or MetaCyc_GHPQ_4982_MONOMER | -
L-Valine:NAD+ oxidoreductase(deaminating) | H(+) + NADH(2-) + NH4(+) + 3-methyl-2-oxobutanoate ⇌ L-valine zwitterion + H2O + NAD(+) | intracellular | 1.4.1.23, 1.4.1.9 | UTI89_C2572 or UTI89_C4114 or UTI89_C4326 | -
(R)-Methylmalonyl-CoA CoA-carbonylmutase | succinyl-CoA(5-) ⇌ (R)-methylmalonyl-CoA(5-) | intracellular | 5.4.99.2 | UTI89_C3303 | -
(S)-3-Hydroxyisobutyryl-CoA hydro-lyase | H2O + methacrylyl-CoA ⇌ (S)-3-hydroxyisobutyryl-CoA | intracellular | 4.2.1.17 | UTI89_C2625 or UTI89_C4431 | -

Genes: UTI89_C0129, UTI89_C4633, UTI89_C0721, UTI89_C0722, UTI89_C4630, UTI89_C4632, UTI89_C0127, UTI89_C0128, UTI89_C2506, UTI89_C3247, UTI89_C2625, UTI89_C4431, UTI89_C4326, UTI89_C2572, UTI89_C4114, MetaCyc_GHPQ_4285_MONOMER, UTI89_C2626, UTI89_C4430, MetaCyc_GHPQ_4982_MONOMER, UTI89_C3303, UTI89_C3017, MetaCyc_GHPQ_2994_MONOMER, MetaCyc_GHPQ_2468_MONOMER